Organism: Mus musculus
Category: Metabolic

Summary:
A triglyceride (TG, triacylglycerol, TAG, or triacylglyceride) is an ester derived from glycerol and three fatty acids. Triglycerides are the main constituents of body fat in humans and other animals, as well as vegetable fat. They are also present in the blood to enable the bidirectional transference of adipose fat and blood glucose from the liver, and are a major component of human skin oils (Wikipedia). De novo biosynthesis of triglycerides is also known as the phosphatidic acid pathway, and it is mainly associated with the liver and adipose tissue. All membrane-localized enzymes are coloured dark green in the image. First, dihydroxyacetone phosphate (or glycerone phosphate) from glycolysis is used by the cytosolic enzyme glycerol-3-phosphate dehydrogenase [NAD(+)] to synthesize sn-glycerol 3-phosphate. Second, the mitochondrial outer membrane enzyme glycerol-3-phosphate acyltransferase esterifies an acyl-group to the sn-1 position of sn-glycerol 3-phosphate to form 1-acyl-sn-glycerol 3-phosphate (lysophosphatidic acid or LPA). The next three steps are localized to the endoplasmic reticulum membrane. The enzyme 1-acyl-sn-glycerol-3-phosphate acyltransferase converts LPA into phosphatidic acid (1,2-diacyl-sn-glycerol 3-phosphate) by esterifying an acyl-group to the sn-2 position of the glycerol backbone. Next, magnesium-dependent phosphatidate phosphatase catalyzes the conversion of phosphatidic acid into diacylglycerol. Last, the enzyme diacylglycerol O-acyltransferase synthesizes triacylglycerol from diacylglycerol and a fatty acyl-CoA.

Reactions:
1. NADH + Dihydroxyacetone phosphate + Hydrogen Ion => NAD + Glycerol 3-phosphate; catalysed by Glycerol-3-phosphate dehydrogenase [NAD(+)], cytoplasmic (Gpd1)
2. Octanoyl-CoA + Glycerol 3-phosphate => Coenzyme A + LPA(8:0/0:0); catalysed by Glycerol-3-phosphate acyltransferase 1, mitochondrial (Gpam)
3. Transport: LPA(8:0/0:0) [Mitochondrial Outer Membrane] => LPA(8:0/0:0) [Endoplasmic Reticulum Membrane]
4. LPA(8:0/0:0) + Isoeicosanoyl-CoA => Coenzyme A + PA(8:0/i-20:0); catalysed by 1-acyl-sn-glycerol-3-phosphate acyltransferase beta (Agpat2)
5. PA(8:0/i-20:0) + Water => DG(8:0/i-20:0/0:0) + Phosphate; catalysed by Phosphatidate phosphatase LPIN1 (Lpin1)
6. DG(8:0/i-20:0/0:0) + Isoeicosanoyl-CoA => Coenzyme A + TG(8:0/i-20:0/i-20:0); catalysed by Diacylglycerol O-acyltransferase 1 (Dgat1)

Linked pathways:
Glycolysis via Dihydroxyacetone phosphate

Proteins:
Diacylglycerol O-acyltransferase 1 (Dgat1, Q9Z2A7); Glycerol-3-phosphate acyltransferase 1, mitochondrial (Gpam, Q61586); Phosphatidate phosphatase LPIN1 (Lpin1, Q91ZP3); 1-acyl-sn-glycerol-3-phosphate acyltransferase beta (Agpat2, Q8K3K7); Glycerol-3-phosphate dehydrogenase [NAD(+)], cytoplasmic (Gpd1, P13707)

Metabolites:
Coenzyme A; DG(8:0/i-20:0/0:0); Dihydroxyacetone phosphate; Glycerol 3-phosphate; Hydrogen Ion; Isoeicosanoyl-CoA; LPA(8:0/0:0); NAD; NADH; Octanoyl-CoA; PA(8:0/i-20:0); Phosphate; TG(8:0/i-20:0/i-20:0); Water

Pathway: De Novo Triacylglycerol Biosynthesis TG(8:0/i-20:0/i-20:0) (SMP0103045, PW104085)